One subsystem of PlantCoreMetabolism v1.3.0 (NAMlab/PlantEd), a genome-scale metabolic model of an organism or community that the file does not name: 6 reactions.

reaction | equation | compartment | EC | gene rule | PMID
PYRUVATEORTHOPHOSPHATE-DIKINASE-RXN:Pyruvate,phosphate dikinase | PYRUVATE + ATP + Pi → 1.3 H+ + AMP + PHOSPHO-ENOL-PYRUVATE + PPI | cytoplasm | 2.7.9.1 | - | -
PEPCARBOX-RXN:Phosphoenolpyruvate carboxylase | HCO3 + 0.3 H+ + PHOSPHO-ENOL-PYRUVATE → OXALACETIC_ACID + Pi | cytoplasm | 4.1.1.31 | - | -
PYRUVATEORTHOPHOSPHATE-DIKINASE-RXN:Pyruvate,phosphate dikinase | PYRUVATE + ATP + Pi → PHOSPHO-ENOL-PYRUVATE + 1.3 H+ + AMP + PPI | cytoplasm | 2.7.9.1 | - | -
PEPCARBOX-RXN:Phosphoenolpyruvate carboxylase | HCO3 + 0.3 H+ + PHOSPHO-ENOL-PYRUVATE → OXALACETIC_ACID + Pi | cytoplasm | 4.1.1.31 | - | -
PYRUVATEORTHOPHOSPHATE-DIKINASE-RXN:Pyruvate,phosphate dikinase | PYRUVATE + ATP + Pi → PHOSPHO-ENOL-PYRUVATE + 1.3 H+ + AMP + PPI | cytoplasm | 2.7.9.1 | - | -
PEPCARBOX-RXN:Phosphoenolpyruvate carboxylase | HCO3 + 0.3 H+ + PHOSPHO-ENOL-PYRUVATE → OXALACETIC_ACID + Pi | cytoplasm | 4.1.1.31 | - | -

Subsystem: C4photosyntheticcarbonassimilationcycle